One subsystem of Lactobacillus salivarius cp400 (Tjmoutinho/Lactobacillus), a genome-scale metabolic model of Ligilactobacillus salivarius cp400: 8 reactions and 10 genes.
The model file names no subsystems; reactions are grouped by the subsystem or pathway that their identifiers have in BiGG, VMH, KEGG or MetaCyc, so a group may be only a fragment of its pathway.

reaction | equation | compartment | EC | gene rule | PMID
(S)-2-Methyl-3-oxopropanoyl-CoA:pyruvate carboxyltransferase | Pyruvate + D-methylmalonyl-CoA ⇌ Oxaloacetate + Propionyl-CoA | cytosol | 2.1.3.1 | 1273133_._3_._peg_._1799 | -
Malonyl-CoA:pyruvate carboxytransferase | Pyruvate + Malonyl-CoA ⇌ Acetyl-CoA + Oxaloacetate | cytosol | 2.1.3.1 | 1273133_._3_._peg_._1799 | -
propanoyl-CoA:formate C-propanoyltransferase | CoA + 2-Oxobutyrate ⇌ Formate + Propionyl-CoA | cytosol | 2.3.1.-, 2.3.1.54 | 1273133_._3_._peg_._58 | -
propanoyl-CoA:phosphate propanoyltransferase | Phosphate + Propionyl-CoA ⇌ CoA + Propionyl phosphate | cytosol | 2.3.1.-, 2.3.1.222, 2.3.1.8 | 1273133_._3_._peg_._302 | -
ATP:propanoate phosphotransferase | ATP + Propionate ⇌ ADP + Propionyl phosphate | cytosol | 2.7.2.1, 2.7.2.15 | 1273133_._3_._peg_._1040 or 1273133_._3_._peg_._340 | -
3-oxopropanoate:NADP+ oxidoreductase (CoA-malonylating) | NADP + CoA + 3-Oxopropanoate ⇌ NADPH + H+ + Malonyl-CoA | cytosol | 1.2.1.-, 1.2.1.18, 1.2.1.75 | 1273133_._3_._peg_._893 | -
(S)-Methylmalonyl-CoA hydrolase | H2O + D-methylmalonyl-CoA ⇌ CoA + H+ + Methylmalonate | cytosol | 3.1.2.17 | 1273133_._3_._peg_._1206 | -
2-Hydroxybutyrate:NAD+ oxidoreductase | NAD + 2-Hydroxybutyrate ⇌ NADH + H+ + 2-Oxobutyrate | cytosol | 1.1.1.27 | 1273133_._3_._peg_._1086 or 1273133_._3_._peg_._501 or 1273133_._3_._peg_._743 | -

Subsystem: Propanoate metabolism